One subsystem of Model Exported from COBRA Toolbox (emilpaulitz/PCM), a genome-scale metabolic model of Arabidopsis thaliana: 5 reactions and 12 genes.

1. Phosphoglucomutase, EC 5.4.2.2
   beta-D-glucose 6-phosphate <-> Glucose 1-phosphate  (chloroplast)
   Genes: LOC117933642 or lcl_NC_048431.1_prot_XP_034686946.1_780 or lcl_NC_048446.1_prot_XP_034711006.1_745

2. G1P adenylyltransferase, EC 2.7.7.27
   Adenosine 5-triphosphate + H+, proton + Glucose 1-phosphate -> Diphosphate, Pyrophosphate + ADP-Glucose  (chloroplast)
   Genes: (APS2 and APL2) or (APS2 and APL4) or (APS2 and APL3) or (APS2 and APL1) or (APL2 and lcl_NC_048442.1_prot_XP_034701558.1_780) or (APL4 and lcl_NC_048442.1_prot_XP_034701558.1_780) or (APL3 and lcl_NC_048442.1_prot_XP_034701558.1_780) or (APL1 and lcl_NC_048442.1_prot_XP_034701558.1_780)

3. starch synthase, EC 2.4.1.21
   H2O, water + ADP-Glucose -> Adenosine 5-diphosphate + H+, proton + Starch, X+1 glucose units  (chloroplast)
   Genes: LOC117923817 or LOC117931242 or LOC117933849

4. starch synthase, EC 2.4.1.21
   ADP-Glucose + Starch, X+1 glucose units -> Adenosine 5-diphosphate + H+, proton + Starch, X+2 glucose units  (chloroplast)
   Genes: LOC117923817 or LOC117931242 or LOC117933849

5. starch synthase, EC 2.4.1.21
   ADP-Glucose + Starch, X+2 glucose units -> Adenosine 5-diphosphate + H+, proton + Starch, X+3 glucose units  (chloroplast)
   Genes: LOC117923817 or LOC117931242 or LOC117933849

Subsystem: starch synthesis